KBase model GCF_000191545.1: Lysine biosynthesis
Organism: Lactobacillus amylovorus
9 reactions and 6 genes.
The model file names no subsystems; reactions are grouped by the subsystem or pathway that their identifiers have in BiGG, VMH, KEGG or MetaCyc, so a group may be only a fragment of its pathway.

reaction | equation | compartment | EC | gene rule | PMID
Acetyl-L,L-diaminopimelate aminotransferase | 2-Oxoglutarate + N-acetyl-LL-2,6-diaminopimelate <-> L-Glutamate + L-2-Acetamido-6-oxopimelate | cytosol | 2.6.1.- | LAC30SC_RS04425 and LAC30SC_RS04790 | -
Acetyl-CoA:L-2,3,4,5-tetrahydrodipicolinate N2-acetyltransferase | H2O + Acetyl-CoA + tetrahydrodipicolinate <-> CoA + L-2-Acetamido-6-oxopimelate | cytosol | 2.3.1.89 | LAC30SC_RS04405 | -
N6-Acetyl-LL-2,6-diaminoheptanedioate amidohydrolase | H2O + N-acetyl-LL-2,6-diaminopimelate <-> Acetate + LL-2,6-Diaminopimelate | cytosol | 3.5.1.47 | LAC30SC_RS04410 | -
LL-2,6-Diaminoheptanedioate 2-epimerase | LL-2,6-Diaminopimelate <-> meso-2,6-Diaminopimelate | cytosol | 5.1.1.7 | LAC30SC_RS04390 | -
meso-2,6-diaminoheptanedioate carboxy-lyase (L-lysine-forming) | H+ + meso-2,6-Diaminopimelate -> CO2 + L-Lysine | cytosol | 4.1.1.20 | LAC30SC_RS04400 | -
UDP-N-acetylmuramoyl-L-alanyl-D-glutamate:(L)-meso-2,6-diaminoheptanedioate gamma-ligase (ADP-forming) | ATP + meso-2,6-Diaminopimelate + UDP-N-acetylmuramoyl-L-alanyl-D-glutamate -> ADP + Phosphate + H+ + UDP-N-acetylmuramoyl-L-alanyl-D-gamma-glutamyl-meso-2-6-diaminopimelate | cytosol | 6.3.2.13 | - | -
UDP-N-acetylmuramoyl-L-alanyl-D-glutamyl-meso-2,6-diaminoheptanedioate:D-alanyl-D-alanine ligase(ADP-forming) | ATP + Ala-Ala + UDP-N-acetylmuramoyl-L-alanyl-D-gamma-glutamyl-meso-2-6-diaminopimelate -> ADP + Phosphate + H+ + UDP-N-acetylmuramoyl-L-alanyl-D-glutamyl-6-carboxy-L-lysyl-D-alanyl- D-alanine | cytosol | 6.3.2.10, 6.3.2.15 | - | -
rxn03012 | L-2-Amino-6-oxopimelate -> H2O + H+ + tetrahydrodipicolinate | cytosol | 3.5.99.- | - | -
2,3,4,5-Tetrahydrodipicolinate:NADP+ oxidoreductase | NADPH + H+ + Dihydrodipicolinate -> NADP + tetrahydrodipicolinate | cytosol | 1.3.1.26 | - | -